Transport, ER membrane to lipid particle in Yarrowia lipolytica CLIB122
Subsystem of blankName (bioengtaltech/eciYali5-GEM), a genome-scale metabolic model of Yarrowia lipolytica CLIB122. It holds 24 reactions.

1. laurate transport, ER membrane-lipid particle
   laurate [endoplasmic reticulum membrane] <-> laurate [lipid particle]

2. myristate transport, ER membrane-lipid particle
   myristate [endoplasmic reticulum membrane] <-> myristate [lipid particle]

3. lignoceric acid transport, ER membrane-lipid particle
   lignoceric acid [endoplasmic reticulum membrane] <-> lignoceric acid [lipid particle]

4. cerotic acid transport, ER membrane-lipid particle
   cerotic acid [endoplasmic reticulum membrane] <-> cerotic acid [lipid particle]

5. TAG transport, ER membrane-lipid particle
   triglyceride [endoplasmic reticulum membrane] <-> triglyceride [lipid particle]

6. episterol transport, ER membrane-lipid particle
   episterol [endoplasmic reticulum membrane] <-> episterol [lipid particle]

7. fecosterol transport, ER membrane-lipid particle
   fecosterol [endoplasmic reticulum membrane] <-> fecosterol [lipid particle]

8. lanosterol transport, ER membrane-lipid particle
   lanosterol [endoplasmic reticulum membrane] <-> lanosterol [lipid particle]

9. zymosterol transport, ER membrane-lipid particle
   zymosterol [endoplasmic reticulum membrane] <-> zymosterol [lipid particle]

10. ergosteryl palmitoleate transport, ER membrane-lipid particle
   ergosteryl palmitoleate [endoplasmic reticulum membrane] <-> ergosteryl palmitoleate [lipid particle]

11. ergosteryl oleate transport, ER membrane-lipid particle
   ergosteryl oleate [endoplasmic reticulum membrane] <-> ergosteryl oleate [lipid particle]

12. episteryl palmitoleate transport, ER membrane-lipid particle
   episteryl palmitoleate [endoplasmic reticulum membrane] <-> episteryl palmitoleate [lipid particle]

13. episteryl oleate transport, ER membrane-lipid particle
   episteryl oleate [endoplasmic reticulum membrane] <-> episteryl oleate [lipid particle]

14. fecosteryl palmitoleate transport, ER membrane-lipid particle
   fecosteryl palmitoleate [endoplasmic reticulum membrane] <-> fecosteryl palmitoleate [lipid particle]

15. fecosteryl oleate transport, ER membrane-lipid particle
   fecosteryl oleate [endoplasmic reticulum membrane] <-> fecosteryl oleate [lipid particle]

16. lanosteryl palmitoleate transport, ER membrane-lipid particle
   lanosteryl palmitoleate [endoplasmic reticulum membrane] <-> lanosteryl palmitoleate [lipid particle]

17. lanosteryl oleate transport, ER membrane-lipid particle
   lanosteryl oleate [endoplasmic reticulum membrane] <-> lanosteryl oleate [lipid particle]

18. zymosteryl palmitoleate transport, ER membrane-lipid particle
   zymosteryl palmitoleate [endoplasmic reticulum membrane] <-> zymosteryl palmitoleate [lipid particle]

19. zymosteryl oleate transport, ER membrane-lipid particle
   zymosteryl oleate [endoplasmic reticulum membrane] <-> zymosteryl oleate [lipid particle]

20. phosphatidylcholine transport, ER membrane-lipid particle
   phosphatidylcholine [endoplasmic reticulum membrane] <-> phosphatidylcholine [lipid particle]

21. phosphatidylethanolamine transport, ER membrane-lipid particle
   phosphatidylethanolamine [endoplasmic reticulum membrane] <-> phosphatidylethanolamine [lipid particle]

22. 1-acylglycerophosphocholine transport, ER membrane-lipid particle
   1-acylglycerophosphocholine [endoplasmic reticulum membrane] <-> 1-acylglycerophosphocholine [lipid particle]

23. 1-acylglycerophosphoethanolamine transport, ER membrane-lipid particle
   1-acylglycerophosphoethanolamine [endoplasmic reticulum membrane] <-> 1-acylglycerophosphoethanolamine [lipid particle]

24. phosphatidate transport, lipid particle-ER membrane
   phosphatidate [lipid particle] <-> phosphatidate [endoplasmic reticulum membrane]